# Cardiolipin Biosynthesis CL(14:0/19:0/i-20:0/24:0) (PW203252)

Organism: Homo sapiens
Category: Metabolic

## Reactions among these elements
1. Dihydroxyacetone phosphate + NADH => Glycerol 3-phosphate + NAD; catalysed by Glycerol-3-phosphate dehydrogenase [NAD(+)], cytoplasmic (GPD1)
2. Tetradecanoyl-CoA  + Glycerol 3-phosphate => Coenzyme A + LysoPA(14:0/0:0); catalysed by Glycerol-3-phosphate acyltransferase (GPAM), glycerol-3-phosphate acyltransferase

## Proteins
Glycerol-3-phosphate dehydrogenase [NAD(+)], cytoplasmic (GPD1, P21695); 1-Acyl-sn-glycerol-3-phosphate acyltransferase epsilon (AGPAT5, Q9NUQ2); Phosphatidate cytidylyltransferase 2 (CDS2, O95674); CDP-diacylglycerol--glycerol-3-phosphate 3-phosphatidyltransferase, mitochondrial (PGS1, Q32NB8); Phosphatidylglycerophosphatase and protein-tyrosine phosphatase 1 (PTPMT1, Q8WUK0); Glycerol-3-phosphate acyltransferase

## Genes in the diagram
GPAM

## Metabolites
Coenzyme A; Cytidine monophosphate; Cytidine triphosphate; Dihydroxyacetone phosphate; Glycerol 3-phosphate; Hydrogen Ion; LysoPA(14:0/0:0); NAD; NADH; Nonadecanoyl-CoA; PG(16:0/16:0); PGP(14:0/19:0); Phosphate; Pyrophosphate; Tetradecanoyl-CoA ; Water

## Summary
Cardiolipin (CL) is an important component of the inner mitochondrial membrane where it constitutes about 20% of the total lipid composition. It is essential for the optimal function of numerous enzymes that are involved in mitochondrial energy metabolism (Wikipedia). Cardiolipin biosynthesis occurs mainly in the mitochondria, but there also exists an alternative synthesis route for CDP-diacylglycerol that takes place in the endoplasmic reticulum. This second route may supplement this pathway. All membrane-localized enzymes are coloured dark green in the image. First, dihydroxyacetone phosphate (or glycerone phosphate) from glycolysis is used by the cytosolic enzyme glycerol-3-phosphate dehydrogenase [NAD(+)] to synthesize sn-glycerol 3-phosphate. Second, the mitochondrial outer membrane enzyme glycerol-3-phosphate acyltransferase esterifies an acyl-group to the sn-1 position of sn-glycerol 3-phosphate to form 1-acyl-sn-glycerol 3-phosphate (lysophosphatidic acid or LPA). Third, the enzyme 1-acyl-sn-glycerol-3-phosphate acyltransferase converts LPA into phosphatidic acid (PA or 1,2-diacyl-sn-glycerol 3-phosphate) by esterifying an acyl-group to the sn-2 position of the glycerol backbone. PA is then transferred to the inner mitochondrial membrane to continue cardiolipin synthesis. Fourth, magnesium-dependent phosphatidate cytidylyltransferase catalyzes the conversion of PA into CDP-diacylglycerol. Fifth, CDP-diacylglycerol--glycerol-3-phosphate 3-phosphatidyltransferase synthesizes phosphatidylglycerophosphate (PGP). Sixth, phosphatidylglycerophosphatase and protein-tyrosine phosphatase dephosphorylates PGP to form phosphatidylglycerol (PG). Last, cardiolipin synthase catalyzes the synthesis of cardiolipin by transferring a phosphatidyl group from a second CDP-diacylglycerol to PG. It requires a divalent metal cation cofactor.

## References
PMID 16678169, PMID 21173190, PMID 22409430, PMID 16460752